One subsystem of GCA_002959915.1 (dienerlab/2026_strain_course), a genome-scale metabolic model of an organism or community that the file does not name: 13 reactions and 3 genes.

1. IMP:NAD+ oxidoreductase, EC 1.1.1.205
   H2O + NAD + IMP ⇌ H+ + NADH + XMP  (cytosol)
   Genes: PPDE01000008_1_450
   KEGG R01130; MetaNetX MNXR100830

2. Adenosine:phosphate alpha-D-ribosyltransferase, EC 2.4.2.1
   Phosphate + Adenosine ⇌ Ribose 1-phosphate + Adenine  (cytosol)
   Genes: PPDE01000008_1_346
   KEGG R01561; MetaNetX MNXR103343

3. Deoxyadenosine:orthophosphate ribosyltransferase, EC 2.4.2.1
   Phosphate + Deoxyadenosine ⇌ Adenine + deoxyribose-1-phosphate  (cytosol)
   Genes: PPDE01000008_1_346
   KEGG R02557; MetaNetX MNXR103344

4. Deoxyguanosine:orthophosphate ribosyltransferase, EC 2.4.2.2, 2.4.2.4
   Phosphate + Deoxyguanosine ⇌ Guanine + deoxyribose-1-phosphate  (cytosol)
   Genes: PPDE01000001_1_157 or PPDE01000008_1_346
   KEGG R01969; MetaNetX MNXR103346

5. guanosine:phosphate alpha-D-ribosyltransferase, EC 2.4.2.1
   Phosphate + Guanosine ⇌ Ribose 1-phosphate + Guanine  (cytosol)
   Genes: PPDE01000008_1_346
   KEGG R02147; MetaNetX MNXR103345

6. inosine:phosphate alpha-D-ribosyltransferase, EC 2.4.2.1
   Phosphate + Inosine ⇌ Ribose 1-phosphate + HYXN  (cytosol)
   Genes: PPDE01000008_1_346
   KEGG R01863; MetaNetX MNXR103347

7. Deoxyinosine:orthophosphate ribosyltransferase, EC 2.4.2.2, 2.4.2.4
   Phosphate + Deoxyinosine ⇌ deoxyribose-1-phosphate + HYXN  (cytosol)
   Genes: PPDE01000001_1_157 or PPDE01000008_1_346
   KEGG R02748; MetaNetX MNXR103348

8. deoxyuridine:orthophosphate 2-deoxy-D-ribosyltransferase, EC 2.4.2.2, 2.4.2.4
   Phosphate + Deoxyuridine ⇌ Uracil + deoxyribose-1-phosphate  (cytosol)
   Genes: PPDE01000001_1_157 or PPDE01000008_1_346
   KEGG R02484; MetaNetX MNXR97818

9. purine-nucleoside:phosphate ribosyltransferase, EC 2.4.2.1
   Phosphate + Nebularine ⇌ Ribose 1-phosphate + Purine  (cytosol)
   Genes: PPDE01000008_1_346
   KEGG R08368; MetaNetX MNXR103350

10. N-Ribosylnicotinamide:orthophosphate ribosyltransferase, EC 2.4.2.1
   Phosphate + N-Ribosylnicotinamide → H+ + Ribose 1-phosphate + Nicotinamide  (cytosol)
   Genes: PPDE01000008_1_346
   KEGG R02294; MetaNetX MNXR103048

11. Nicotinate D-ribonucleoside:orthophosphate ribosyltransferase, EC 2.4.2.1
   Phosphate + Nicotinate D-ribonucleoside → H+ + Ribose 1-phosphate + Niacin  (cytosol)
   Genes: PPDE01000008_1_346
   KEGG R02295; MetaNetX MNXR102011

12. Xanthosine:orthophosphate ribosyltransferase, EC 2.4.2.1
   Phosphate + Xanthosine → Ribose 1-phosphate + XAN  (cytosol)
   Genes: PPDE01000008_1_346
   KEGG R02297; MetaNetX MNXR103349

13. 6-thioinosine 5'-monophosphate:NAD+ oxidoreductase, EC 1.1.1.205
   H2O + NAD + 6-Thioinosine 5'-monophosphate ⇌ H+ + NADH + 6-Thioxanthine 5'-monophosphate  (cytosol)
   Genes: PPDE01000008_1_450
   KEGG R08240; MetaNetX MNXR95106

Subsystem: inosine 5'-phosphate degradation